Reactions with no subsystem in Actinosynnema mirum DSM 43827 (part 2 of 2)
Subsystem of KBase model GCF_000023245.1, a genome-scale metabolic model of Actinosynnema mirum DSM 43827. It holds 210 reactions and 291 genes.

- NADH + H+ + 10-methyl-trans-dodec-2-enoyl-ACP -> NAD + 10-methyl-dodecanoyl-ACP in the cytosol. 10-methyl-trans-dodec-2-enoyl-ACP:NAD+ oxidoreductase (A-specific) (EC 1.3.1.0), encoded by AMIR_RS10940 and AMIR_RS24105.
- Malonyl-acyl-carrierprotein- + 10-methyl-dodecanoyl-ACP -> CO2 + ACP + 12-methyl-3-oxo-tetra-decanoyl-ACP in the cytosol. 10-methyl-dodecanoyl-ACP:malonyl-[acyl-carrier-protein] C-acyltransferase (decarboxylating) (EC 2.3.1.0), encoded by AMIR_RS06640 and AMIR_RS24135 and AMIR_RS15655 and AMIR_RS06650 and AMIR_RS15645.
- NADPH + H+ + 12-methyl-3-oxo-tetra-decanoyl-ACP <-> NADP + 12-methyl-3-hydroxy-tetra-decanoyl-ACP in the cytosol. 12-methyl-3-oxo-tetra-decanoyl-ACP:NADP+ oxidoreductase (EC 1.1.1.0), encoded by AMIR_RS01870 and AMIR_RS25445 and AMIR_RS14590 and AMIR_RS15995 and AMIR_RS21895 and AMIR_RS02110 and AMIR_RS04280 and AMIR_RS12000 and AMIR_RS12135 and AMIR_RS24110 and AMIR_RS11975 and AMIR_RS13030 and AMIR_RS25410 and AMIR_RS15005 and AMIR_RS34830 and AMIR_RS19855 and AMIR_RS25035 and AMIR_RS28945 and AMIR_RS22995 and AMIR_RS19805 and AMIR_RS08070 and AMIR_RS34550 and AMIR_RS34735.
- 12-methyl-3-hydroxy-tetra-decanoyl-ACP -> H2O + 12-methyl-trans-tetra-dec-2-enoyl-ACP in the cytosol. 12-methyl-3-hydroxy-tetra-decanoyl-ACP hydro-lyase (EC 4.2.1.0), no gene assigned.
- NADH + H+ + 12-methyl-trans-tetra-dec-2-enoyl-ACP -> NAD + 12-methyl-tetra-decanoyl-ACP in the cytosol. 12-methyl-trans-tetra-dec-2-enoyl-ACP:NAD+ oxidoreductase (A-specific) (EC 1.3.1.0), encoded by AMIR_RS10940 and AMIR_RS24105.
- Malonyl-acyl-carrierprotein- + 12-methyl-tetra-decanoyl-ACP -> CO2 + ACP + 14-methyl-3-oxo-hexa-decanoyl-ACP in the cytosol. 12-methyl-tetra-decanoyl-ACP:malonyl-[acyl-carrier-protein] C-acyltransferase (decarboxylating) (EC 2.3.1.0), encoded by AMIR_RS06640 and AMIR_RS24135 and AMIR_RS15655 and AMIR_RS06650 and AMIR_RS15645.
- NADPH + H+ + 14-methyl-3-oxo-hexa-decanoyl-ACP <-> NADP + 14-methyl-3-hydroxy-hexa-decanoyl-ACP in the cytosol. 14-methyl-3-oxo-hexa-decanoyl-ACP:NADP+ oxidoreductase (EC 1.1.1.0), encoded by AMIR_RS01870 and AMIR_RS25445 and AMIR_RS14590 and AMIR_RS15995 and AMIR_RS21895 and AMIR_RS02110 and AMIR_RS04280 and AMIR_RS12000 and AMIR_RS12135 and AMIR_RS24110 and AMIR_RS11975 and AMIR_RS13030 and AMIR_RS25410 and AMIR_RS15005 and AMIR_RS34830 and AMIR_RS19855 and AMIR_RS25035 and AMIR_RS28945 and AMIR_RS22995 and AMIR_RS19805 and AMIR_RS08070 and AMIR_RS34550 and AMIR_RS34735.
- 14-methyl-3-hydroxy-hexa-decanoyl-ACP -> H2O + 14-methyl-trans-hexa-dec-2-enoyl-ACP in the cytosol. 14-methyl-3-hydroxy-hexa-decanoyl-ACP hydro-lyase (EC 4.2.1.0), no gene assigned.
- NADH + H+ + 14-methyl-trans-hexa-dec-2-enoyl-ACP -> NAD + 14-methyl-hexa-decanoyl-ACP in the cytosol. 14-methyl-trans-hexa-dec-2-enoyl-ACP:NAD+ oxidoreductase (A-specific) (EC 1.3.1.0), encoded by AMIR_RS10940 and AMIR_RS24105.
- 24 UDP-N-acetylglucosamine + Anteisoheptadecanoyllipoteichoic acid (n=24), linked, unsubstituted <-> 24 UDP + Anteisoheptadecanoyllipoteichoic acid (n=24), linked, N-acetyl-D-glucosamine in the cytosol. anteisoheptadecanoyl-lipoteichoic acid synthesis (n=24), linked, N-acetylglucosamine substituted (EC 2.7.8.-), encoded by AMIR_RS30460.
- Citrate <-> Isocitrate in the cytosol. citrate hydroxymutase (EC 4.2.1.3), encoded by AMIR_RS10695.
- -> DNA replication in the cytosol. DNA replication, encoded by AMIR_RS00030 and AMIR_RS00035 and AMIR_RS36505 and AMIR_RS00010 and AMIR_RS25950 and AMIR_RS29930 and AMIR_RS03180 and AMIR_RS11435 and AMIR_RS00895 and AMIR_RS29495 and AMIR_RS01020 and AMIR_RS14815 and AMIR_RS01480 and AMIR_RS05650 and AMIR_RS00005 and AMIR_RS01285 and AMIR_RS28460 and AMIR_RS06390 and AMIR_RS34880 and AMIR_RS07890 and AMIR_RS01495 and AMIR_RS32270 and AMIR_RS26895 and AMIR_RS26890 and AMIR_RS03620 and AMIR_RS06040.
- Isopentenyldiphosphate + all-trans-Heptaprenyl diphosphate -> PPi + H+ + Farnesylfarnesylgeraniol in the cytosol. rxn12008 (EC 2.5.1.-), encoded by AMIR_RS21800 or AMIR_RS33035.
- Isopentenyldiphosphate + Farnesylfarnesylgeraniol -> PPi + H+ + Solanesyl diphosphate in the cytosol. (E)-octaprenyl-diphosphate:isopentenyl-diphosphate octaprenyltranstransferase (EC 2.5.1.-, 2.5.1.84, 2.5.1.85), encoded by AMIR_RS33035.
- H2O + gly-asp-L <-> Glycine + L-Aspartate in the cytosol. aminopeptidase (EC 3.4.13.18), encoded by (AMIR_RS20825 and AMIR_RS29160 and AMIR_RS17150 and AMIR_RS32650) or (AMIR_RS06790 and AMIR_RS03955) or AMIR_RS26030 or AMIR_RS05730.
- H2O + Gly-Phe <-> Glycine + L-Phenylalanine in the cytosol. Gly-Phe aminopeptidase (EC 3.4.11.2), encoded by (AMIR_RS20825 and AMIR_RS29160 and AMIR_RS17150 and AMIR_RS32650) or (AMIR_RS06790 and AMIR_RS03955) or AMIR_RS26030 or AMIR_RS05730.
- H2O + L-alanylglycine <-> Glycine + L-Alanine in the cytosol. aminopeptidase (EC 3.4.13.18), encoded by (AMIR_RS20825 and AMIR_RS29160 and AMIR_RS17150 and AMIR_RS32650) or (AMIR_RS06790 and AMIR_RS03955) or AMIR_RS26030 or AMIR_RS05730.
- H2O + Gly-Tyr <-> Glycine + L-Tyrosine in the cytosol. Gly-Try aminopeptidase (EC 3.4.11.2), encoded by (AMIR_RS20825 and AMIR_RS29160 and AMIR_RS17150 and AMIR_RS32650) or (AMIR_RS06790 and AMIR_RS03955) or AMIR_RS26030 or AMIR_RS05730.
- H2O + Gly-Gln <-> Glycine + L-Glutamine in the cytosol. aminopeptidase (EC 3.4.13.18), encoded by (AMIR_RS20825 and AMIR_RS29160 and AMIR_RS17150 and AMIR_RS32650) or (AMIR_RS06790 and AMIR_RS03955) or AMIR_RS26030 or AMIR_RS05730.
- H2O + Gly-Cys <-> Glycine + L-Cysteine in the cytosol. Gly-Cys aminopeptidase (EC 3.4.11.2), encoded by (AMIR_RS20825 and AMIR_RS29160 and AMIR_RS17150 and AMIR_RS32650) or (AMIR_RS06790 and AMIR_RS03955) or AMIR_RS26030 or AMIR_RS05730.
- H2O + gly-glu-L <-> L-Glutamate + Glycine in the cytosol. methionyl aminopeptidase, encoded by (AMIR_RS20825 and AMIR_RS29160 and AMIR_RS17150 and AMIR_RS32650) or (AMIR_RS06790 and AMIR_RS03955) or AMIR_RS26030 or AMIR_RS05730.
- ATP + L-Glutamate + 10-Formyltetrahydrofolate -> ADP + Phosphate + H+ + 10-Formyl-THF-L-glutamate in the cytosol. 10-Formyltetrahydrofolate:L-glutamate ligase (ADP-forming) (EC 6.3.2.12, 6.3.2.17), encoded by AMIR_RS05855.
- H2O + ala-L-glu-L <-> L-Glutamate + L-Alanine in the cytosol. methionyl aminopeptidase, encoded by (AMIR_RS20825 and AMIR_RS29160 and AMIR_RS17150 and AMIR_RS32650) or (AMIR_RS06790 and AMIR_RS03955) or AMIR_RS26030 or AMIR_RS05730.
- 2-Oxoglutarate + 4-Hydroxy-L-glutamate <-> L-Glutamate + 4-Hydroxy-2-oxoglutarate in the cytosol. 4-Hydroxy-L-glutamate:2-oxoglutarate aminotransferase (EC 2.6.1.23), encoded by AMIR_RS11430 and AMIR_RS32905.
- L-Glutamate + H+ + L-3-Cyanoalanine -> H2O + CO2 + gamma-Glutamyl-3-aminopropiononitrile in the cytosol. gamma-glutamyltranspeptidase family protein (EC 2.3.2.2), encoded by AMIR_RS00245 and AMIR_RS25940.
- H2O + ala-L-Thr-L <-> L-Alanine + L-Threonine in the cytosol. methionyl aminopeptidase, encoded by (AMIR_RS20825 and AMIR_RS29160 and AMIR_RS17150 and AMIR_RS32650) or (AMIR_RS06790 and AMIR_RS03955) or AMIR_RS26030 or AMIR_RS05730.
- H2O + Ala-Gln <-> L-Alanine + L-Glutamine in the cytosol. aminopeptidase (EC 3.4.13.18), encoded by (AMIR_RS20825 and AMIR_RS29160 and AMIR_RS17150 and AMIR_RS32650) or (AMIR_RS06790 and AMIR_RS03955) or AMIR_RS26030 or AMIR_RS05730.
- H2O + ala-L-asp-L <-> L-Alanine + L-Aspartate in the cytosol. aminopeptidase (EC 3.4.13.18), encoded by (AMIR_RS20825 and AMIR_RS29160 and AMIR_RS17150 and AMIR_RS32650) or (AMIR_RS06790 and AMIR_RS03955) or AMIR_RS26030 or AMIR_RS05730.
- H2O + Ala-His <-> L-Alanine + L-Histidine in the cytosol. aminopeptidase (EC 3.4.13.18), encoded by (AMIR_RS20825 and AMIR_RS29160 and AMIR_RS17150 and AMIR_RS32650) or (AMIR_RS06790 and AMIR_RS03955) or AMIR_RS26030 or AMIR_RS05730.
- H2O + H+ + met-L-ala-L <-> L-Alanine + L-Methionine in the cytosol. methionyl aminopeptidase, encoded by (AMIR_RS20825 and AMIR_RS29160 and AMIR_RS17150 and AMIR_RS32650) or (AMIR_RS06790 and AMIR_RS03955) or AMIR_RS26030 or AMIR_RS05730.
- H2O + Gly-Met <-> Glycine + L-Methionine in the cytosol. aminopeptidase (EC 3.4.13.18), encoded by (AMIR_RS20825 and AMIR_RS29160 and AMIR_RS17150 and AMIR_RS32650) or (AMIR_RS06790 and AMIR_RS03955) or AMIR_RS26030 or AMIR_RS05730.
- H2O + Gly-Leu <-> Glycine + L-Leucine in the cytosol. Gly-Leu aminopeptidase (EC 3.4.11.2), encoded by (AMIR_RS20825 and AMIR_RS29160 and AMIR_RS17150 and AMIR_RS32650) or (AMIR_RS06790 and AMIR_RS03955) or AMIR_RS26030 or AMIR_RS05730.
- H2O + gly-asn-L <-> Glycine + L-Asparagine in the cytosol. methionyl aminopeptidase, encoded by (AMIR_RS20825 and AMIR_RS29160 and AMIR_RS17150 and AMIR_RS32650) or (AMIR_RS06790 and AMIR_RS03955) or AMIR_RS26030 or AMIR_RS05730.
- S-Adenosyl-L-methionine + Tetrahydropteroyltri-L-glutamate -> S-Adenosyl-homocysteine + H+ + 5-Methyltetrahydropteroyltri-L-glutamate in the cytosol. Methyltransferase (EC 2.1.1.-), encoded by AMIR_RS15390.
- NAD + TTP <-> NADP + H+ + dTDP in the cytosol. NAD kinase (dTTP) (EC 2.7.1.23), encoded by AMIR_RS26960.
- 24 UDP-N-acetylglucosamine + Palmitoyllipoteichoic acid (n=24), linked, unsubstituted <-> 24 UDP + Palmitoyllipoteichoic acid (n=24), linked, N-acetyl-D-glucosamine in the cytosol. palmitoyl-lipoteichoic acid synthesis (n=24), linked, N-acetylglucosamine substituted (EC 2.7.8.-), encoded by AMIR_RS30460.
- H2O + gly-pro-L -> Glycine + L-Proline in the cytosol. methionyl aminopeptidase, encoded by (AMIR_RS20825 and AMIR_RS29160 and AMIR_RS17150 and AMIR_RS32650) or (AMIR_RS06790 and AMIR_RS03955) or AMIR_RS26030 or AMIR_RS05730.
- O2 + 2 2-Methylbutyryl-CoA -> 2 H2O + 2 Tiglyl-CoA in the cytosol. (S)-2-methylbutanoyl-CoA:oxygen 2,3-oxidoreductase (EC 1.3.99.2), encoded by (AMIR_RS31545 and AMIR_RS23350 and AMIR_RS08025 and AMIR_RS07885 and AMIR_RS18020 and AMIR_RS02650 and AMIR_RS16390) or (AMIR_RS21745 and AMIR_RS15925 and AMIR_RS27000 and AMIR_RS21485).
- ATP + CoA + fa4 -> PPi + AMP + fa4coa in the cytosol. FACOAL150(anteiso) (EC 6.2.1.3), encoded by AMIR_RS13450 and AMIR_RS05355 and AMIR_RS19095 and AMIR_RS17720 and AMIR_RS18055 and AMIR_RS23295 and AMIR_RS33365 and AMIR_RS10730 and AMIR_RS22375 and AMIR_RS20990 and AMIR_RS22820 and AMIR_RS32460 and AMIR_RS14500 and AMIR_RS06935 and AMIR_RS20090 and AMIR_RS21685 and AMIR_RS22250 and AMIR_RS23015 and AMIR_RS35900 and AMIR_RS18360 and AMIR_RS24150 and AMIR_RS13445 and AMIR_RS19080 and AMIR_RS21755.
- 24 UDP-N-acetylglucosamine + Anteisopentadecanoyllipoteichoic acid (n=24), linked, unsubstituted <-> 24 UDP + Anteisopentadecanoyllipoteichoic acid (n=24), linked, N-acetyl-D-glucosamine in the cytosol. anteisopentadecanoyl-lipoteichoic acid synthesis (n=24), linked, N-acetylglucosamine substituted (EC 2.7.8.-), encoded by AMIR_RS30460.
- ATP + H2CO3 + AIR -> ADP + Phosphate + H+ + 5'-Phosphoribosyl-4-carboxy-5-aminoimidazole in the cytosol. NCAIR synthetase and NCAIR mutase, encoded by AMIR_RS31550 and AMIR_RS31555.
- O2 + FMNH2 + hexanesulfonate -> H2O + FMN + H+ + Sulfite + hexanal in the cytosol. FMN-dependent monooxygenase (hexanesulfonate), encoded by AMIR_RS21480 and AMIR_RS34230.
- 3 H2O + H2S + 3 Oxidizedferredoxin <-> 6 H+ + Sulfite + 3 Reducedferredoxin in the cytosol. sulphite reductase (EC 1.8.7.1), encoded by AMIR_RS06210.
- NADH + H+ + 14-methyl-trans-pentadec-2-enoyl-ACP -> NAD + 14-methyl-pentadecanoyl-ACP in the cytosol. 14-methyl-trans-pentadec-2-enoyl-ACP:NAD+ oxidoreductase (A-specific) (EC 1.3.1.0), encoded by AMIR_RS10940 and AMIR_RS24105.
- H2O + AIR <-> 0.5 O2 + Phosphate + H+ + Glycolaldehyde + Toxopyrimidine in the cytosol. 4-amino-5-hydroxymethyl-2-methylpyrimidine synthetase, encoded by AMIR_RS02145.
- Acetyl-CoA + Carboxybiotin-carboxyl-carrier protein -> Malonyl-CoA + Holo-[carboxylase] in the cytosol. Acetyl-CoA:carbon-dioxide ligase (ADP-forming) (EC 6.4.1.2), encoded by AMIR_RS31670.
- NADH + H+ + 10-methyl-trans-undec-2-enoyl-ACP -> NAD + 10-methyl-undecanoyl-ACP in the cytosol. 10-methyl-trans-undec-2-enoyl-ACP:NAD+ oxidoreductase (A-specific) (EC 1.3.1.0), encoded by AMIR_RS10940 and AMIR_RS24105.
- Malonyl-acyl-carrierprotein- + 10-methyl-undecanoyl-ACP -> CO2 + ACP + 12-methyl-3-oxo-tridecanoyl-ACP in the cytosol. 10-methyl-undecanoyl-ACP:malonyl-[acyl-carrier-protein] C-acyltransferase (decarboxylating) (EC 2.3.1.0), encoded by AMIR_RS06640 and AMIR_RS24135 and AMIR_RS15655 and AMIR_RS06650 and AMIR_RS15645.
- NADPH + H+ + 12-methyl-3-oxo-tridecanoyl-ACP <-> NADP + 12-methyl-3-hydroxy-tridecanoyl-ACP in the cytosol. 12-methyl-3-oxo-tridecanoyl-ACP:NADP+ oxidoreductase (EC 1.1.1.0), encoded by AMIR_RS01870 and AMIR_RS25445 and AMIR_RS14590 and AMIR_RS15995 and AMIR_RS21895 and AMIR_RS02110 and AMIR_RS04280 and AMIR_RS12000 and AMIR_RS12135 and AMIR_RS24110 and AMIR_RS11975 and AMIR_RS13030 and AMIR_RS25410 and AMIR_RS15005 and AMIR_RS34830 and AMIR_RS19855 and AMIR_RS22995 and AMIR_RS28945 and AMIR_RS25035 and AMIR_RS19805 and AMIR_RS08070 and AMIR_RS34550 and AMIR_RS34735.
- NADH + H+ + 6-methyl-trans-hept-2-enoyl-ACP -> NAD + 6-methyl-heptanoyl-ACP in the cytosol. 6-methyl-trans-hept-2-enoyl-ACP:NAD+ oxidoreductase (A-specific) (EC 1.3.1.0), encoded by AMIR_RS10940 and AMIR_RS24105.
- Malonyl-acyl-carrierprotein- + 6-methyl-heptanoyl-ACP -> CO2 + ACP + 8-methyl-3-oxo-nonanoyl-ACP in the cytosol. 6-methyl-heptanoyl-ACP:malonyl-[acyl-carrier-protein] C-acyltransferase (decarboxylating) (EC 2.3.1.0), encoded by AMIR_RS06640 and AMIR_RS24135 and AMIR_RS15655 and AMIR_RS06650 and AMIR_RS15645.
- NADPH + H+ + 8-methyl-3-oxo-nonanoyl-ACP <-> NADP + 8-methyl-3-hydroxy-nonanoyl-ACP in the cytosol. 8-methyl-3-oxo-nonanoyl-ACP:NADP+ oxidoreductase (EC 1.1.1.0), encoded by AMIR_RS01870 and AMIR_RS25445 and AMIR_RS14590 and AMIR_RS15995 and AMIR_RS21895 and AMIR_RS02110 and AMIR_RS04280 and AMIR_RS12000 and AMIR_RS12135 and AMIR_RS24110 and AMIR_RS11975 and AMIR_RS13030 and AMIR_RS25410 and AMIR_RS15005 and AMIR_RS34830 and AMIR_RS19855 and AMIR_RS28945 and AMIR_RS25035 and AMIR_RS22995 and AMIR_RS19805 and AMIR_RS08070 and AMIR_RS34550 and AMIR_RS34735.
- H+ + dATP + GMP <-> GDP + dADP in the cytosol. guanylate kinase (GMP:dATP), encoded by AMIR_RS25970.
- H2O + Brachiose -> 2 D-Glucose in the cytosol. Isomaltose 6-alpha-D-glucanohydrolase (EC 3.2.1.10), encoded by AMIR_RS15050.
- D-Glucose <-> D-Fructose in the cytosol. D-glucose aldose-ketose-isomerase (EC 5.3.1.5), encoded by AMIR_RS09005.
- ATP + D-Fructose <-> ADP + H+ + D-fructose-6-phosphate in the cytosol. ATP:D-fructose 6-phosphotransferase (EC 2.7.1.1, 2.7.1.4), encoded by AMIR_RS02660.
- D-mannose-6-phosphate <-> D-fructose-6-phosphate in the cytosol. D-mannose-6-phosphate aldose-ketose-isomerase (EC 5.3.1.8), encoded by AMIR_RS31350 and AMIR_RS30190.
- D-glucose-6-phosphate <-> D-fructose-6-phosphate in the cytosol. D-glucose-6-phosphate aldose-ketose-isomerase (EC 5.3.1.9), encoded by AMIR_RS25730.
- H2O + alpha-Methyl-D-glucoside <-> D-Glucose + Methanol in the cytosol. beta-glucosidase (methyl-alpha-D-glucoside) (EC 3.2.1.21), encoded by AMIR_RS08455 and AMIR_RS09160 and AMIR_RS00170 and AMIR_RS08970 and AMIR_RS24205 and AMIR_RS22945.
- H2O + beta-Methylglucoside <-> D-Glucose + Methanol in the cytosol. beta-glucosidase (EC 3.2.1.21), encoded by AMIR_RS08455 and AMIR_RS09160 and AMIR_RS00170 and AMIR_RS08970 and AMIR_RS24205 and AMIR_RS22945.
- -> RNA transcription in the cytosol. RNA transcription, encoded by AMIR_RS32610 and AMIR_RS35175 and AMIR_RS32815 and AMIR_RS32820 and AMIR_RS21140 and AMIR_RS29555 and AMIR_RS35075 and AMIR_RS16020 and AMIR_RS07570 and AMIR_RS28915 and AMIR_RS29350.
- 2 H2O + Arabinan -> 3 L-Arabinose in the cytosol. alpha-N-arabinofuranosidase (EC 3.2.1.55), encoded by AMIR_RS12880 and AMIR_RS09670 and AMIR_RS09320.
- O2 + 4 H+ + 4 Cytochrome c2+ <-> 2 H2O + 4 Cytochrome c3+ in the cytosol. Ferrocytochrome-c:oxygen oxidoreductase (EC 1.7.2.1, 1.9.3.1), encoded by AMIR_RS06855 or (AMIR_RS11020 and AMIR_RS04960 and AMIR_RS18565) or AMIR_RS06885.
- NADPH + O2 + 2 N-(omega)-Hydroxyarginine <-> NADP + 5 H+ + 2 Citrulline + 2 NO in the cytosol. N-(omega)-Hydroxyarginine,NADPH:oxygen oxidoreductase (EC 1.14.13.39), encoded by AMIR_RS06540.
- H2O + NAD + Aminoacetaldehyde -> NADH + Glycine + 2 H+ in the cytosol. aldehyde dehydrogenase (aminoacetaldehyde, NAD), encoded by AMIR_RS30310 and AMIR_RS13935 and AMIR_RS32360 and AMIR_RS05465 and AMIR_RS18025 and AMIR_RS23300.
- H2O + Ala-Leu -> L-Alanine + L-Leucine in the cytosol. aminopeptidase (EC 3.4.13.18), encoded by (AMIR_RS20825 and AMIR_RS29160 and AMIR_RS17150 and AMIR_RS32650) or (AMIR_RS06790 and AMIR_RS03955) or AMIR_RS26030 or AMIR_RS05730.
- ATP + CoA + fa12 -> PPi + AMP + fa12coa in the cytosol. FACOAL170(anteiso) (EC 6.2.1.3), encoded by AMIR_RS13450 and AMIR_RS19095 and AMIR_RS05355 and AMIR_RS17720 and AMIR_RS18055 and AMIR_RS23295 and AMIR_RS33365 and AMIR_RS10730 and AMIR_RS22375 and AMIR_RS20990 and AMIR_RS22820 and AMIR_RS32460 and AMIR_RS14500 and AMIR_RS06935 and AMIR_RS20090 and AMIR_RS21685 and AMIR_RS22250 and AMIR_RS23015 and AMIR_RS35900 and AMIR_RS18360 and AMIR_RS24150 and AMIR_RS13445 and AMIR_RS19080 and AMIR_RS21755.
- -> Protein biosynthesis in the cytosol. Protein biosynthesis, encoded by AMIR_RS00600 and AMIR_RS32620 and AMIR_RS32670 and AMIR_RS27090 and AMIR_RS32735 and AMIR_RS32740 and AMIR_RS32630 and AMIR_RS27120 and AMIR_RS32690 and AMIR_RS35180 and AMIR_RS21980 and AMIR_RS34885 and AMIR_RS32725 and AMIR_RS32765 and AMIR_RS32710 and AMIR_RS01830 and AMIR_RS32750 and AMIR_RS32870 and AMIR_RS03040 and AMIR_RS30495 and AMIR_RS32070 and AMIR_RS32745 and AMIR_RS32785 and AMIR_RS21975 and AMIR_RS32755 and AMIR_RS26995 and AMIR_RS32715 and AMIR_RS32520 and AMIR_RS32695 and AMIR_RS32525 and AMIR_RS29345 and AMIR_RS32720 and AMIR_RS32625 and AMIR_RS34875 and AMIR_RS29910 and AMIR_RS24680 and AMIR_RS32700 and AMIR_RS28860 and AMIR_RS32705 and AMIR_RS25905 and AMIR_RS03220 and AMIR_RS27085 and AMIR_RS29560 and AMIR_RS03035 and AMIR_RS30530 and AMIR_RS26105 and AMIR_RS32685 and AMIR_RS05950 and AMIR_RS32730 and AMIR_RS03800 and AMIR_RS01675 and AMIR_RS05945 and AMIR_RS32665 and AMIR_RS27125 and AMIR_RS32880 and AMIR_RS05850 and AMIR_RS06050 and AMIR_RS32615 and AMIR_RS10475 and AMIR_RS32605 and AMIR_RS32760 and AMIR_RS03045 and AMIR_RS29790 and AMIR_RS35050 and AMIR_RS29900 and AMIR_RS32780 and AMIR_RS29630 and AMIR_RS29915 and AMIR_RS34890 and AMIR_RS03030 and AMIR_RS28510 and AMIR_RS32680 and AMIR_RS32865 and AMIR_RS01580 and AMIR_RS05210 and AMIR_RS08545 and AMIR_RS29290 and AMIR_RS08635 and AMIR_RS29365 and AMIR_RS32675.
- O2 + FMNH2 + butanesulfonate -> H2O + FMN + H+ + Sulfite + Butanal in the cytosol. FMNH2-dependent monooxygenase (butanesulfonate) (EC 1.14.14.5), encoded by AMIR_RS21480 and AMIR_RS34230.
- NADH + H+ + (2E)-Decenoyl-CoA -> NAD + Decanoyl-CoA in the cytosol. acyl-CoA dehydrogenase (decanoyl-CoA), encoded by AMIR_RS31545 and AMIR_RS23350 and AMIR_RS08025 and AMIR_RS07885 and AMIR_RS18020 and AMIR_RS02650 and AMIR_RS16390.
- 5 H2O + Dextrin -> 6 D-Glucose in the cytosol. Maltodextrin glucosidase (dextrin), encoded by AMIR_RS15050.
- ALCTT <-> 2-Oxo-3-hydroxyisovalerate in the cytosol. 2-Acetolactate methylmutase (EC 5.4.99.3), encoded by AMIR_RS29835.
- hexadecanoyl-acp + Malonyl-acyl-carrierprotein- -> CO2 + ACP + 3-Oxooctodecanoyl-ACP in the cytosol. 3-Oxooctodecanoyl-ACP:malonyl-[acyl-carrier-protein] C-acyltransferase (decarboxylating) (EC 2.3.1.0), encoded by AMIR_RS06640 and AMIR_RS24135 and AMIR_RS15655 and AMIR_RS06650 and AMIR_RS15645.
- NADPH + H+ + 3-Oxooctodecanoyl-ACP <-> NADP + 3-Hydroxyoctodecanoyl-ACP in the cytosol. 3-Hydroxyoctodecanoyl-ACP:NADP+ oxidoreductase (EC 1.1.1.0), encoded by AMIR_RS01870 and AMIR_RS25445 and AMIR_RS14590 and AMIR_RS15995 and AMIR_RS21895 and AMIR_RS02110 and AMIR_RS04280 and AMIR_RS12000 and AMIR_RS12135 and AMIR_RS24110 and AMIR_RS11975 and AMIR_RS13030 and AMIR_RS25410 and AMIR_RS15005 and AMIR_RS34830 and AMIR_RS19855 and AMIR_RS22995 and AMIR_RS25035 and AMIR_RS28945 and AMIR_RS19805 and AMIR_RS08070 and AMIR_RS34550 and AMIR_RS34735.
- 24 UDP-N-acetylglucosamine + Isopentadecanoyllipoteichoic acid (n=24), linked, unsubstituted <-> 24 UDP + Isopentadecanoyllipoteichoic acid (n=24), linked, N-acetyl-D-glucosamine in the cytosol. isopentadecanoyl-lipoteichoic acid synthesis (n=24), linked, N-acetylglucosamine substituted (EC 2.7.8.-), encoded by AMIR_RS30460.
- H2O + 5-Hydroxyisourate -> CO2 + H+ + (R)-Allantoin in the cytosol. rxn04132, no gene assigned.
- ATP + DKH <-> ADP + H+ + DKHP in the cytosol. ATP:5-dehydro-2-deoxy-D-gluconate 6-phosphotransferase, encoded by AMIR_RS33925 and AMIR_RS33930.
- 24 UDP-N-acetylglucosamine + Isoheptadecanoyllipoteichoic acid (n=24), linked, unsubstituted <-> 24 UDP + Isoheptadecanoyllipoteichoic acid (n=24), linked, N-acetyl-D-glucosamine in the cytosol. isoheptadecanoyl-lipoteichoic acid synthesis (n=24), linked, N-acetylglucosamine substituted (EC 2.7.8.-), encoded by AMIR_RS30460.
- ATP + CoA + fa1 -> PPi + AMP + fa1coa in the cytosol. FACOAL140(ISO) (EC 6.2.1.3), encoded by AMIR_RS13450 and AMIR_RS19095 and AMIR_RS05355 and AMIR_RS17720 and AMIR_RS23295 and AMIR_RS18055 and AMIR_RS33365 and AMIR_RS10730 and AMIR_RS22375 and AMIR_RS20990 and AMIR_RS32460 and AMIR_RS22820 and AMIR_RS14500 and AMIR_RS06935 and AMIR_RS20090 and AMIR_RS21685 and AMIR_RS22250 and AMIR_RS23015 and AMIR_RS35900 and AMIR_RS18360 and AMIR_RS24150 and AMIR_RS13445 and AMIR_RS19080 and AMIR_RS21755.
- NADH + H+ + 4-methyl-trans-pent-2-enoyl-ACP -> NAD + 4-methyl-pentanoyl-ACP in the cytosol. 4-methyl-trans-pent-2-enoyl-ACP:NAD+ oxidoreductase (A-specific) (EC 1.3.1.0), encoded by AMIR_RS10940 and AMIR_RS24105.
- Malonyl-acyl-carrierprotein- + 4-methyl-pentanoyl-ACP -> CO2 + ACP + 6-methyl-3-oxo-heptanoyl-ACP in the cytosol. 4-methyl-pentanoyl-ACP:malonyl-[acyl-carrier-protein] C-acyltransferase (decarboxylating) (EC 2.3.1.0), encoded by AMIR_RS24135 and AMIR_RS06640 and AMIR_RS15655 and AMIR_RS06650 and AMIR_RS15645.
- NADPH + H+ + 6-methyl-3-oxo-heptanoyl-ACP <-> NADP + 6-methyl-3-hydroxy-heptanoyl-ACP in the cytosol. 6-methyl-3-oxo-heptanoyl-ACP:NADP+ oxidoreductase (EC 1.1.1.0), encoded by AMIR_RS01870 and AMIR_RS25445 and AMIR_RS14590 and AMIR_RS15995 and AMIR_RS21895 and AMIR_RS02110 and AMIR_RS04280 and AMIR_RS12000 and AMIR_RS12135 and AMIR_RS24110 and AMIR_RS11975 and AMIR_RS13030 and AMIR_RS25410 and AMIR_RS15005 and AMIR_RS34830 and AMIR_RS19855 and AMIR_RS22995 and AMIR_RS25035 and AMIR_RS28945 and AMIR_RS19805 and AMIR_RS08070 and AMIR_RS34550 and AMIR_RS34735.
- NADH + H+ + 12-methyl-trans-tridec-2-enoyl-ACP -> NAD + 12-methyl-tridecanoyl-ACP in the cytosol. 12-methyl-trans-tridec-2-enoyl-ACP:NAD+ oxidoreductase (A-specific) (EC 1.3.1.0), encoded by AMIR_RS10940 and AMIR_RS24105.
- Malonyl-acyl-carrierprotein- + 12-methyl-tridecanoyl-ACP -> CO2 + ACP + 14-methyl-3-oxo-pentadecanoyl-ACP in the cytosol. 12-methyl-tridecanoyl-ACP:malonyl-[acyl-carrier-protein] C-acyltransferase (decarboxylating) (EC 2.3.1.0), encoded by AMIR_RS06640 and AMIR_RS24135 and AMIR_RS15655 and AMIR_RS06650 and AMIR_RS15645.
- NADPH + H+ + 14-methyl-3-oxo-pentadecanoyl-ACP <-> NADP + 14-methyl-3-hydroxy-pentadecanoyl-ACP in the cytosol. 14-methyl-3-oxo-pentadecanoyl-ACP:NADP+ oxidoreductase (EC 1.1.1.0), encoded by AMIR_RS01870 and AMIR_RS25445 and AMIR_RS14590 and AMIR_RS15995 and AMIR_RS21895 and AMIR_RS02110 and AMIR_RS04280 and AMIR_RS12000 and AMIR_RS12135 and AMIR_RS24110 and AMIR_RS11975 and AMIR_RS13030 and AMIR_RS25410 and AMIR_RS15005 and AMIR_RS34830 and AMIR_RS19855 and AMIR_RS22995 and AMIR_RS28945 and AMIR_RS25035 and AMIR_RS19805 and AMIR_RS08070 and AMIR_RS34550 and AMIR_RS34735.
- H2O + Glycerone-phosphate -> Phosphate + Glycerone in the cytosol. Glycerone phosphate phosphohydrolase (alkaline optimum) (EC 3.1.3.1, 3.1.3.2), encoded by AMIR_RS09230.
- 4a-Hydroxytetrahydrobiopterin <-> H2O + Dihydrobiopterin in the cytosol. 4a-hydroxytetrahydrobiopterin hydro-lyase (EC 4.2.1.96), encoded by AMIR_RS03745.
- ATP + CoA + fa11 -> PPi + AMP + fa11coa in the cytosol. FACOAL170(ISO) (EC 6.2.1.3), encoded by AMIR_RS13450 and AMIR_RS05355 and AMIR_RS19095 and AMIR_RS17720 and AMIR_RS23295 and AMIR_RS18055 and AMIR_RS33365 and AMIR_RS10730 and AMIR_RS22375 and AMIR_RS20990 and AMIR_RS32460 and AMIR_RS22820 and AMIR_RS14500 and AMIR_RS06935 and AMIR_RS20090 and AMIR_RS21685 and AMIR_RS22250 and AMIR_RS23015 and AMIR_RS35900 and AMIR_RS18360 and AMIR_RS24150 and AMIR_RS13445 and AMIR_RS19080 and AMIR_RS21755.
- 24 UDP-N-acetylglucosamine + Stearoyllipoteichoic acid (n=24), linked, unsubstituted <-> 24 UDP + Stearoyllipoteichoic acid (n=24), linked, N-acetyl-D-glucosamine in the cytosol. stearoyl-lipoteichoic acid synthesis (n=24), linked, N-acetylglucosamine substituted (EC 2.7.8.-), encoded by AMIR_RS30460.
- ATP + CoA + fa3 -> PPi + AMP + fa3coa in the cytosol. FACOAL150(ISO) (EC 6.2.1.3), encoded by AMIR_RS13450 and AMIR_RS19095 and AMIR_RS05355 and AMIR_RS17720 and AMIR_RS23295 and AMIR_RS18055 and AMIR_RS33365 and AMIR_RS10730 and AMIR_RS22375 and AMIR_RS20990 and AMIR_RS32460 and AMIR_RS22820 and AMIR_RS14500 and AMIR_RS06935 and AMIR_RS20090 and AMIR_RS21685 and AMIR_RS22250 and AMIR_RS23015 and AMIR_RS35900 and AMIR_RS18360 and AMIR_RS24150 and AMIR_RS13445 and AMIR_RS19080 and AMIR_RS21755.
- NAD + Dihydrolipoamide <-> NADH + H+ + Lipoamide in the cytosol. Dihydrolipoamide:NAD+ oxidoreductase (EC 1.8.1.4), encoded by AMIR_RS06775 or (AMIR_RS31740 and AMIR_RS30475).
- 24 UDP-N-acetylglucosamine + Isohexadecanoyllipoteichoic acid (n=24), linked, unsubstituted <-> 24 UDP + Isohexadecanoyllipoteichoic acid (n=24), linked, N-acetyl-D-glucosamine in the cytosol. isohexadecanoyl-lipoteichoic acid synthesis (n=24), linked, N-acetylglucosamine substituted (EC 2.7.8.-), encoded by AMIR_RS30460.
- H2O + cellobiose 6-phoshate -> D-Glucose + D-glucose-6-phosphate in the cytosol. 6-phospho-beta-D-glucosyl-(1->4)-D-glucose 6-phosphoglucohydrolase (EC 3.2.1.86), encoded by AMIR_RS07305.
- NADH + H+ + 8-methyl-trans-non-2-enoyl-ACP -> NAD + 8-methyl-nonanoyl-ACP in the cytosol. 8-methyl-trans-non-2-enoyl-ACP:NAD+ oxidoreductase (A-specific) (EC 1.3.1.0), encoded by AMIR_RS10940 and AMIR_RS24105.
- Malonyl-acyl-carrierprotein- + 8-methyl-nonanoyl-ACP -> CO2 + ACP + 10-methyl-3-oxo-undecanoyl-ACP in the cytosol. 8-methyl-nonanoyl-ACP:malonyl-[acyl-carrier-protein] C-acyltransferase (decarboxylating) (EC 2.3.1.0), encoded by AMIR_RS24135 and AMIR_RS06640 and AMIR_RS15655 and AMIR_RS06650 and AMIR_RS15645.
- NADPH + H+ + 10-methyl-3-oxo-undecanoyl-ACP <-> NADP + 10-methyl-3-hydroxy-undecanoyl-ACP in the cytosol. 10-methyl-3-oxo-undecanoyl-ACP:NADP+ oxidoreductase (EC 1.1.1.0), encoded by AMIR_RS01870 and AMIR_RS25445 and AMIR_RS14590 and AMIR_RS15995 and AMIR_RS21895 and AMIR_RS02110 and AMIR_RS04280 and AMIR_RS12000 and AMIR_RS12135 and AMIR_RS24110 and AMIR_RS11975 and AMIR_RS13030 and AMIR_RS25410 and AMIR_RS15005 and AMIR_RS34830 and AMIR_RS19855 and AMIR_RS28945 and AMIR_RS25035 and AMIR_RS22995 and AMIR_RS19805 and AMIR_RS08070 and AMIR_RS34550 and AMIR_RS34735.
- Phosphate + Glycogen <-> Glucose-1-phosphate + glycogen(n-1) in the cytosol. 1,4-alpha-glucan-branching enzyme, encoded by AMIR_RS30090.
- NADH + H+ + (2E)-Dodecenoyl-CoA -> NAD + Lauroyl-CoA in the cytosol. acyl-CoA dehydrogenase (dodecanoyl-CoA), encoded by AMIR_RS31545 and AMIR_RS23350 and AMIR_RS08025 and AMIR_RS07885 and AMIR_RS18020 and AMIR_RS02650 and AMIR_RS16390.
- H2O + 5-Hydroxyisourate -> CO2 + H+ + Allantoin in the cytosol. rxn04133, no gene assigned.
- H2O + NG,NG-Dimethyl-L-arginine -> Citrulline + (CH3)2NH in the cytosol. Nomega,Nomega'-dimethyl-L-arginine dimethylamidohydrolase (EC 3.5.3.18), encoded by AMIR_RS13310 and AMIR_RS33000.
- H2O + Acetamide -> NH3 + Acetate in the cytosol. Acetamide amidohydrolase (EC 3.5.1.4), encoded by AMIR_RS28380 and AMIR_RS23190.
- 24 UDP-N-acetylglucosamine + Myristoyllipoteichoic acid (n=24), linked, unsubstituted <-> 24 UDP + Myristoyllipoteichoic acid (n=24), linked, N-acetyl-D-glucosamine in the cytosol. myristoyl-lipoteichoic acid synthesis (n=24), linked, N-acetylglucosamine substituted (EC 2.7.8.-), encoded by AMIR_RS30460.
- NADP + Protein dithiol <-> NADPH + H+ + Protein disulfide in the cytosol. protein-dithiol:NADP+ oxidoreductase (EC 1.8.1.8), encoded by AMIR_RS28065.
- NADH + H+ + trans-Octodec-2-enoyl-ACP -> NAD + Octodecanoyl-ACP in the cytosol. trans-Octodec-2-enoyl-ACP:NAD+ oxidoreductase (A-specific) (EC 1.3.1.0), encoded by AMIR_RS10940 and AMIR_RS24105.
- O2 + 2 Isobutyryl-CoA -> 2 H2O + 2 Methacrylyl-CoA in the cytosol. 2-Methylpropanoyl-CoA:oxygen 2,3-oxidoreductase (EC 1.3.99.2), encoded by AMIR_RS21745 and AMIR_RS27000 and AMIR_RS15925 and AMIR_RS21485.
- 24 UDP-N-acetylglucosamine + Isotetradecanoyllipoteichoic acid (n=24), linked, unsubstituted <-> 24 UDP + Isotetradecanoyllipoteichoic acid (n=24), linked, N-acetyl-D-glucosamine in the cytosol. isotetradecanoyl-lipoteichoic acid synthesis (n=24), linked, N-acetylglucosamine substituted (EC 2.7.8.-), encoded by AMIR_RS30460.
- Palmitoyl-CoA + 1-hexadecanoyl-sn-glycerol 3-phosphate -> CoA + 1,2-dihexadecanoyl-sn-glycerol 3-phosphate in the cytosol. palmitoyl-1-acylglycerol-3-phosphate O-acyltransferase (EC 2.3.1.51), encoded by AMIR_RS29490 and AMIR_RS06980 and AMIR_RS29725 and AMIR_RS06865.
- H2O + Adenosine 3-5-bisphosphate -> Phosphate + AMP in the cytosol. Adenosine 3',5'-bisphosphate 3'-phosphohydrolase (EC 3.1.3.7), no gene assigned.
- O2 + 2 2-Octaprenylphenol -> 2 2-Octaprenyl-6-hydroxyphenol in the cytosol. 2-octaprenylphenol hydroxylase, no gene assigned.
- 2 Phosphate + Maltose -> H2O + 2 Glucose-1-phosphate in the cytosol. alpha-D-Glucose-1-phosphate:alpha-D-glucose-1-phosphate 4-alpha-D-glucosyltransferase (dephosphorylating) (EC 2.4.1.139), no gene assigned.
- 2 Phosphatidylglycerol dioctadecanoyl -> Glycerol + Stearoylcardiolipin (B. subtilis) in the cytosol. stearoyl-cardiolipin synthase, no gene assigned.
- O2 + 2-Octaprenyl-6-methoxyphenol -> H2O + 2-Octaprenyl-6-methoxy-1,4-benzoquinone in the cytosol. 2-octaprenyl-6-methoxyphenol hydroxylase, no gene assigned.
- H2O + trdox + Peptide-L-methionine <-> trdrd + Peptide-L-methionine (R)-S-oxide in the cytosol. peptide-methionine:thioredoxin-disulfide S-oxidoreductase (EC 1.8.4.12), encoded by AMIR_RS07860.
- H2O2 + trdrd -> 2 H2O + trdox in the cytosol. hydrogen peroxide reductase (thioredoxin) (EC 1.11.1.-), encoded by AMIR_RS32455 and AMIR_RS08910 and AMIR_RS33835.
- TPP + ALCTT <-> Pyruvate + 2-Hydroxyethyl-ThPP in the cytosol. 2-Acetolactate pyruvate-lyase (carboxylating) (EC 2.2.1.6), encoded by AMIR_RS29845 and AMIR_RS29840.
- Pyruvate + D-Arabinose -> KDO in the cytosol. 3-deoxy-D-manno-octulosonate D-arabinose-lyase (pyruvate-forming) (EC 4.1.2.23), no gene assigned.
- 2-Oxobutyrate + 2-Hydroxyethyl-ThPP <-> TPP + 2-Aceto-2-hydroxybutanoate in the cytosol. (S)-2-Aceto-2-hydroxybutanoate pyruvate-lyase (carboxylating) (EC 2.2.1.6), encoded by AMIR_RS29845 and AMIR_RS29840.